Published model iAC560: Transport, Golgi Apparatus
Organism: Leishmania major strain Friedlin
3 reactions.
The model file names no subsystems; reactions are grouped by the subsystem or pathway that their identifiers have in BiGG, VMH, KEGG or MetaCyc, so a group may be only a fragment of its pathway.

- CoA [cytosol] <=> CoA [glycosome]. CoA transporter, no gene assigned.
- D Mannose [cytosol] <=> D Mannose [glycosome]. D-mannose transport, glycosomal, no gene assigned.
- UDPgalactose [cytosol] <=> UDPgalactose [glycosome]. UDPgalactose glycosome transport, no gene assigned.